One subsystem of AGORA2 Streptococcus pneumoniae GA08780, a genome-scale metabolic model of Streptococcus pneumoniae GA08780, version 2.01: 18 reactions and 16 genes.

1. 2-dehydro-3-deoxy-D-gluconate-6-phosphate, EC 4.1.2.14
   2-Dehydro-3-deoxy-D-gluconate 6-phosphate <-> Glyceraldehyde 3-phosphate + Pyruvate  (cytosol)
   Genes: 760758.3.297_1.peg
   MetaNetX MNXR55318

2. 2-Deoxy-D-ribose-5-phosphate acetaldehyde-lyase, EC 4.1.2.4
   2-deoxy-D-ribose 5-phosphate(2-) <-> Acetaldehyde + Glyceraldehyde 3-phosphate  (cytosol)
   Genes: SPAR17_RS07245
   MetaNetX MNXR50871

3. Transketolase, EC 2.2.1.1
   alpha-D-Ribose 5-phosphate + D-xylulose 5-phosphate(2-) <-> Glyceraldehyde 3-phosphate + Sedoheptulose 7-phosphate  (cytosol)
   Genes: 760758.3.1981_42.peg or 760758.3.2084_43.peg or 760758.3.2085_44.peg
   MetaNetX MNXR104868

4. Transketolase, EC 2.2.1.1
   D-Erythrose 4-phosphate + D-xylulose 5-phosphate(2-) <-> D-Fructose 6-phosphate + Glyceraldehyde 3-phosphate  (cytosol)
   Genes: 760758.3.1981_42.peg or 760758.3.2084_43.peg or 760758.3.2085_44.peg
   KEGG R01830; MetaNetX MNXR104869

5. ATPSedoheptulose 7-phosphate 1-phosphotransferase, EC 2.7.1.11
   ATP + Sedoheptulose 7-phosphate -> ADP + H+ + Sedoheptulose 1,7-bisphosphate  (cytosol)
   Genes: SPAR17_RS07530
   MetaNetX MNXR4174

6. Sedoheptulose 1,7-bisphosphate D-glyceraldehyde-3-phosphate-lyase, EC 4.1.2.13
   Sedoheptulose 1,7-bisphosphate <-> Dihydroxyacetone phosphate + D-Erythrose 4-phosphate  (cytosol)
   Genes: SPAR17_RS06180
   MetaNetX MNXR2186

7. beta-D-Glucose-6-phosphateNADP+ 1-oxoreductase, EC 1.1.1.49
   beta-D-glucose 6-phosphate + NADP+ <-> 6-phospho-D-glucono-1,5-lactone + H+ + NADPH  (cytosol)
   Genes: 760758.3.1201_46.peg
   MetaNetX MNXR2456

8. 6-Phosphogluconolactonase, EC 3.1.1.31
   6-phospho-D-glucono-1,5-lactone + H2O -> 6-Phospho-D-gluconate + H+  (cytosol)
   Genes: 760758.3.1432_32.peg
   Rhea 12559; KEGG R02035; MetaNetX MNXR102539

9. Phosphogluconate Dehydrogenase, EC 1.1.1.351, 1.1.1.44
   6-Phospho-D-gluconate + NADP+ -> CO2 + NADPH + D-ribulose 5-phosphate(2-)  (cytosol)
   Genes: 760758.3.354_18.peg
   Rhea 10119; KEGG R01528; MetaNetX MNXR100389

10. Ribulose 5-Phosphate 3-Epimerase, EC 5.1.3.1
   D-ribulose 5-phosphate(2-) <-> D-xylulose 5-phosphate(2-)  (cytosol)
   Genes: SPAR17_RS12790
   KEGG R01529; MetaNetX MNXR104083

11. Ribose-5-Phosphate Isomerase, EC 5.3.1.6
   alpha-D-Ribose 5-phosphate <-> D-ribulose 5-phosphate(2-)  (cytosol)
   Genes: SPAR17_RS07180
   MetaNetX MNXR104084

12. glucose 6-phosphate dehydrogenase
   D-Glucose 6-phosphate + NADP+ -> 6-phospho-D-glucono-1,5-lactone + H+ + NADPH  (cytosol)
   Genes: 760758.3.1201_46.peg

13. Phosphopentomutase, EC 5.4.2.-, 5.4.2.2, 5.4.2.7
   alpha-D-Ribose 1-phosphate <-> alpha-D-Ribose 5-phosphate  (cytosol)
   Genes: SPAR17_RS07185
   MetaNetX MNXR103115

14. Phosphoribosylpyrophosphate Synthetase, EC 2.7.6.1
   ATP + alpha-D-Ribose 5-phosphate <-> AMP + H+ + 5-Phospho-alpha-D-ribose 1-diphosphate  (cytosol)
   Genes: SPAR17_RS08580 or SPAR17_RS03510
   MetaNetX MNXR103215

15. L-ribulokinase (L-ribulose), EC 2.7.1.16
   ATP + L-Ribulose -> ADP + H+ + L-Ribulose 5-phosphate  (cytosol)
   MetaNetX MNXR5448

16. Xylitol Dehydrogenase (D-Xyulose-Forming), EC 1.1.1.9
   NAD+ + xylitol <-> H+ + NADH + D-xylulose  (cytosol)
   Genes: SPAR17_RS09300
   MetaNetX MNXR84426

17. Xylulokinase, EC 2.7.1.17
   ATP + D-xylulose -> ADP + H+ + D-xylulose 5-phosphate(2-)  (cytosol)
   KEGG R01639; MetaNetX MNXR105255

18. 2-Deoxy-D-Ribose 1-Phosphate 1, 5-Phosphomutase Ec:5.4.2.7
   2-Deoxy-D-ribose 1-phosphate <-> 2-deoxy-D-ribose 5-phosphate(2-)  (cytosol)
   Genes: SPAR17_RS07185
   MetaNetX MNXR4396

Subsystem: Pentose phosphate pathway